De Novo Triacylglycerol Biosynthesis TG(a-21:0/17:0/i-12:0) (SMP0038056, PW038960)

Organism: Homo sapiens
Category: Metabolic

Summary
A triglyceride (TG, triacylglycerol, TAG, or triacylglyceride) is an ester derived from glycerol and three fatty acids. Triglycerides are the main constituents of body fat in humans and other animals, as well as vegetable fat. They are also present in the blood to enable the bidirectional transference of adipose fat and blood glucose from the liver, and are a major component of human skin oils. (Wikipedia) De novo biosynthesis of triglycerides is also known as the phosphatidic acid pathway, and it is mainly associated with the liver and adipose tissue. All membrane-localized enzymes are coloured dark green in the image. First, dihydroxyacetone phosphate (or glycerone phosphate) from glycolysis is used by the cytosolic enzyme glycerol-3-phosphate dehydrogenase [NAD(+)] to synthesize sn-glycerol 3-phosphate. Second, the mitochondrial outer membrane enzyme glycerol-3-phosphate acyltransferase esterifies an acyl-group to the sn-1 position of sn-glycerol 3-phosphate to form 1-acyl-sn-glycerol 3-phosphate (lysophosphatidic acid or LPA). The next three steps are localized to the endoplasmic reticulum membrane. The enzyme 1-acyl-sn-glycerol-3-phosphate acyltransferase converts LPA into phosphatidic acid (1,2-diacyl-sn-glycerol 3-phosphate) by esterifying an acyl-group to the sn-2 position of the glycerol backbone. Next, magnesium-dependent phosphatidate phosphatase catalyzes the conversion of phosphatidic acid into diacylglycerol. Last, the enzyme diacylglycerol O-acyltransferase synthesizes triacylglycerol from diacylglycerol and a fatty acyl-CoA.

Reactions
1. NADH + Dihydroxyacetone phosphate + Hydrogen Ion => NAD + Glycerol 3-phosphate; enzyme: Glycerol-3-phosphate dehydrogenase [NAD(+)], cytoplasmic (GPD1)
2. Anteisoheneicosanoyl-CoA + Glycerol 3-phosphate => Coenzyme A + LPA(a-21:0/0:0); enzyme: Glycerol-3-phosphate acyltransferase 1, mitochondrial (GPAM)
3. Heptadecanoyl-CoA + LPA(a-21:0/0:0) => Coenzyme A + PA(a-21:0/17:0); enzyme: 1-acyl-sn-glycerol-3-phosphate acyltransferase alpha (AGPAT1)
4. Water + PA(a-21:0/17:0) => DG(a-21:0/17:0/0:0) + Phosphate; enzyme: Phosphatidate phosphatase LPIN1 (LPIN1)
5. Isododecanoyl-CoA + DG(a-21:0/17:0/0:0) => Coenzyme A + TG(a-21:0/17:0/i-12:0); enzyme: Diacylglycerol O-acyltransferase 1 (DGAT1)

Linked pathways
Glycolysis via Dihydroxyacetone phosphate

Proteins
Glycerol-3-phosphate acyltransferase 1, mitochondrial (GPAM, Q9HCL2); Glycerol-3-phosphate dehydrogenase [NAD(+)], cytoplasmic (GPD1, P21695); 1-acyl-sn-glycerol-3-phosphate acyltransferase alpha (AGPAT1, Q99943); Diacylglycerol O-acyltransferase 1 (DGAT1, O75907); Phosphatidate phosphatase LPIN1 (LPIN1, Q14693)

Metabolites
Anteisoheneicosanoyl-CoA; Coenzyme A; DG(a-21:0/17:0/0:0); Dihydroxyacetone phosphate; Glycerol 3-phosphate; Heptadecanoyl-CoA; Hydrogen Ion; Isododecanoyl-CoA; LPA(a-21:0/0:0); NAD; NADH; PA(a-21:0/17:0); Phosphate; TG(a-21:0/17:0/i-12:0); Water

References
PMID 18238778, PMID 21873652, PMID 16214399, PMID 8944226, PMID 24549054, PMID 7772607, PMID 14702039, PMID 17974005